Glycolysis / Gluconeogenesis in an organism or community that the file does not name
Subsystem of ModelinRefCondition_pgp181_c (bgoli/cbmpy-dev), a genome-scale metabolic model of an organism or community that the file does not name. It holds 22 reactions.
The model file names no subsystems; reactions are grouped by the subsystem or pathway that their identifiers have in BiGG, VMH, KEGG or MetaCyc, so a group may be only a fragment of its pathway.

- ATP + D-Glucose → ADP + H+ + D-Glucose 6-phosphate in the cytosol. Glucokinase, no gene assigned.
- D-Glycerate 2-phosphate ⇌ H2O + Phosphoenolpyruvate in the cytosol. enolase (EC 4.2.1.11), no gene assigned.
- ADP + H+ + Phosphoenolpyruvate → ATP + Pyruvate in the cytosol. pyruvate kinase (EC 2.7.1.40), no gene assigned.
- Nicotinamide adenine dinucleotide + Coenzyme A + Pyruvate → Nicotinamide adenine dinucleotide - reduced + CO2 + Acetyl-CoA in the cytosol. pyruvate dehydrogenase (EC 1.2.1, 1.2.1.51, 1.2.4.1), no gene assigned.
- ATP + H2O + Pyruvate → 2 H+ + Phosphate + AMP + Phosphoenolpyruvate in the cytosol. phosphoenolpyruvate synthase (EC 2.7.9.2), no gene assigned.
- Coenzyme A + Pyruvate + 2 Oxidized ferredoxin → H+ + CO2 + Acetyl-CoA + 2 Reduced ferredoxin in the cytosol. Pyruvate-ferredoxin oxidoreductase (EC 1.2.7.1, 1.2.7.11), no gene assigned.
- D-Glycerate 2-phosphate ⇌ 3-Phospho-D-glycerate in the cytosol. phosphoglycerate mutase (EC 5.4.2.1, 5.4.2.11, 5.4.2.12), no gene assigned.
- ATP + 3-Phospho-D-glycerate ⇌ ADP + 3-Phospho-D-glyceroyl phosphate in the cytosol. phosphoglycerate kinase (EC 2.7.2.3), no gene assigned.
- H+ + Nicotinamide adenine dinucleotide phosphate - reduced + 3-Phospho-D-glyceroyl phosphate → Nicotinamide adenine dinucleotide phosphate + Phosphate + Glyceraldehyde 3-phosphate in the cytosol. glyceraldehyde-3-phosphate dehydrogenase (NAD(P)+) (phosphorylating) (EC 1.2.1.13, 1.2.1.59), no gene assigned.
- Dihydroxyacetone phosphate ⇌ Glyceraldehyde 3-phosphate in the cytosol. triose-phosphate isomerase (EC 5.3.1.1), no gene assigned.
- D-Fructose 1,6-bisphosphate ⇌ Glyceraldehyde 3-phosphate + Dihydroxyacetone phosphate in the cytosol. fructose-bisphosphate aldolase (EC 4.1.2.13), no gene assigned.
- 3-Phospho-D-glyceroyl phosphate ⇌ H+ + 2,3-Disphospho-D-glycerate in the cytosol. Diphosphoglyceromutase (EC 5.4.2.4), no gene assigned.
- ATP + D-Glucose → ADP + D-Glucose 6-phosphate + H+ in the cytosol. hexokinase (D-glucose_ATP) (EC 2.7.1.1, 2.7.1.2), no gene assigned.
- D-Glucose 6-phosphate ⇌ D-Fructose 6-phosphate in the cytosol. Glucose-6-phosphate isomerase (EC 5.3.1.9), no gene assigned.
- ATP + D-Fructose 6-phosphate → ADP + H+ + D-Fructose 1,6-bisphosphate in the cytosol. Phosphofructokinase (EC 2.7.1.11), no gene assigned.
- H2O + D-Fructose 1,6-bisphosphate → Phosphate + D-Fructose 6-phosphate in the cytosol. fructose-bisphosphatase (EC 3.1.3.11), no gene assigned.
- Nicotinamide adenine dinucleotide phosphate + Ethanol ⇌ H+ + Nicotinamide adenine dinucleotide phosphate - reduced + Acetaldehyde in the cytosol. alcohol dehydrogenase (ethanol, NADP) (EC 1.1.1.1, 1.1.1.184, 1.1.1.2), no gene assigned.
- Phosphate + Glycogen → D-Glucose 1-phosphate in the cytosol. glycogen phosphorylase, no gene assigned.
- ATP + H+ + D-Glucose 1-phosphate → Diphosphate + ADPglucose in the cytosol. glucose-1-phosphate adenylyltransferase (EC 2.7.7.27), no gene assigned.
- ADPglucose → ADP + H+ + Glycogen in the cytosol. glycogen synthase (ADPGlc) (EC 2.4.1.21), no gene assigned.
- Glycogen → branching glycogen in the cytosol. 1,4-alpha-glucan branching enzyme (glycogen -> bglycogen) (EC 2.4.1.18), no gene assigned.
- Phosphate + branching glycogen → D-Glucose 1-phosphate in the cytosol. glycogen phosphorylase (EC 2.4.1.1), no gene assigned.